Exchange/demand reaction in Porphyromonas asaccharolytica DSM 20707
Subsystem of AGORA 1.03 Porphyromonas asaccharolytica DSM 20707, a genome-scale metabolic model of Porphyromonas asaccharolytica DSM 20707. It holds 97 reactions and 106 genes.

- ATP + H2O => ADP + H+ + phosphate in the cytosol. Demand for ATP, Cytosolic, encoded by (g.3543.peg.1435 or g.3543.peg.1356) or (g.3543.peg.1641 or g.3543.peg.1443 or g.3543.peg.675) or g.3543.peg.809 or (g.3543.peg.521 or g.3543.peg.756 or g.3543.peg.312 or g.3543.peg.1144).
- => DNA replication in the cytosol. DNA replication, encoded by g.3543.peg.114 and g.3543.peg.1496 and g.3543.peg.1478 and g.3543.peg.701 and g.3543.peg.502 and g.3543.peg.755 and g.3543.peg.431 and unknown genes and g.3543.peg.303 and g.3543.peg.1305 and unknown gene and g.3543.peg.962 and g.3543.peg.542 and g.3543.peg.1191 and unknown gene and g.3543.peg.886 and g.3543.peg.1292 and g.3543.peg.138 and g.3543.peg.1524 and g.3543.peg.689 and unknown gene.
- => Protein biosynthesis in the cytosol. Protein biosynthesis, encoded by g.3543.peg.1533 and g.3543.peg.1450 and g.3543.peg.416 and g.3543.peg.511 and g.3543.peg.132 and g.3543.peg.105 and g.3543.peg.27 and g.3543.peg.716 and g.3543.peg.592 and g.3543.peg.1309 and g.3543.peg.1007 and g.3543.peg.558 and g.3543.peg.20 and g.3543.peg.382 and unknown gene and g.3543.peg.496 and g.3543.peg.1381 and g.3543.peg.187 and g.3543.peg.673 and g.3543.peg.1141 and g.3543.peg.449 and g.3543.peg.222 and g.3543.peg.657 and g.3543.peg.1392 and unknown gene and g.3543.peg.1488 and g.3543.peg.639 and g.3543.peg.35 and g.3543.peg.509 and g.3543.peg.961 and g.3543.peg.129 and unknown genes and g.3543.peg.1227 and g.3543.peg.1349 and g.3543.peg.1526 and g.3543.peg.625 and unknown gene and g.3543.peg.456 and g.3543.peg.894 and g.3543.peg.115 and g.3543.peg.664 and g.3543.peg.395 and g.3543.peg.1210 and g.3543.peg.505 and g.3543.peg.668 and g.3543.peg.743 and g.3543.peg.766 and g.3543.peg.671 and g.3543.peg.927 and g.3543.peg.631 and g.3543.peg.279 and g.3543.peg.723 and g.3543.peg.133 and g.3543.peg.606 and g.3543.peg.345 and g.3543.peg.516 and g.3543.peg.527 and g.3543.peg.926 and g.3543.peg.575 and g.3543.peg.1188 and g.3543.peg.586 and g.3543.peg.690 and g.3543.peg.561 and g.3543.peg.293 and unknown gene and g.3543.peg.324 and g.3543.peg.356 and g.3543.peg.1511 and g.3543.peg.700 and g.3543.peg.819 and g.3543.peg.1160 and g.3543.peg.148 and unknown gene and g.3543.peg.495 and g.3543.peg.785 and g.3543.peg.739.
- => RNA transcription in the cytosol. RNA transcription, encoded by unknown gene and g.3543.peg.1125 and g.3543.peg.893 and unknown gene and g.3543.peg.342 and g.3543.peg.111 and unknown gene and g.3543.peg.487 and unknown gene and g.3543.peg.1045 and g.3543.peg.872 and g.3543.peg.1300 and g.3543.peg.1009.
Boundary reactions, cytosol, leaves the system: 5-Methylthio-D-ribose; L-homocysteine.
Boundary reactions, cytosol, both ways: 4,5-dihydroxy-2,3-pentanedione; Produced biomass.
Boundary reactions, extracellular space, both ways: meso-2,6-Diaminoheptanedioate; 2-Demethylmenaquinone 8; 2-Oxobutanoate; 3-methyl-2-oxopentanoate; 4-Aminobenzoate; 4-hydroxybenzoate; acetate; acetaldehyde; N-acetyl-D-glucosamine; Adenine; Adenosylcobalamin; L-alanine; AMP; D-Arabinose; L-argininium(1+); L-asparagine; L-aspartate(1-); butyrate; calcium(2+); Cob(I)alamin; Cob(II)alamin; Cadmium; L-cysteinylglycine; Chloride; carbon dioxide; Co2+; chromate; cytosine; Cu2+; L-cysteine; Cytidine; 2-deoxyadenosine; Deoxycytidine; Deoxyguanosine; Fe2+; Fe3+; Folate; Formate; L-glutamine; Glycine; Glycerol; Oxidized glutathione; Guanine; proton; Water; Hg2+; L-histidine; Indole; Inosine; Isobutyrate, 2-Methylpropanoate; Isocaproate; Isovalerate, 3-Methylbutanoate; potassium; L-leucine; L-lysinium(1+); L-methionine; magnesium; Mn2+; Menaquinone 8; Sodium; Nicotinate; Nicotinamide; Ammonium; O2; octadecanoate (n-C18:0); Lead; L-phenylalanine; Protoheme; hydrogenphosphate; propionate; L-proline; Putrescine; Ubiquinone-8; Riboflavin; L-serine; Siroheme; sulfate; Spermidine; Succinate; Thiamin; L-threonine; Thymidine; L-tryptophan; tetradecanoate (n-C14:0); L-tyrosine; uracil; Uridine; L-valine; Zinc.